One subsystem of 4F10 (sirno/niche_expansion_data), a genome-scale metabolic model of an organism or community that the file does not name: 13 reactions and 18 genes.
The model file names no subsystems; reactions are grouped by the subsystem or pathway that their identifiers have in BiGG, VMH, KEGG or MetaCyc, so a group may be only a fragment of its pathway.

- L-Alanine + Glyoxylate <-> Glycine + Pyruvate in the cytosol. Alanine glyoxylate aminotransferase  irreversible (EC 2.6.1.44), encoded by SEED_fig_6666666_336700_peg_3345.
- L-Serine + 5,6,7,8-Tetrahydrofolate <-> Glycine + H2O + 5,10-Methylenetetrahydrofolate in the cytosol. Glycine hydroxymethyltransferase, reversible (EC 2.1.2.1), encoded by SEED_fig_6666666_336700_peg_2431.
- Acetyl-CoA + Glycine <-> L-2-Amino-3-oxobutanoate + Coenzyme A in the cytosol. Glycine C-acetyltransferase (EC 2.3.1.37), encoded by SEED_fig_6666666_336700_peg_1443 or SEED_fig_6666666_336700_peg_4009.
- Nicotinamide adenine dinucleotide phosphate + D-Serine <-> 2-Aminomalonate semialdehyde + H+ + Nicotinamide adenine dinucleotide phosphate - reduced in the cytosol. D-serine dehydrogenase, encoded by SEED_fig_6666666_336700_peg_2793.
- Nicotinamide adenine dinucleotide phosphate + L-Serine <-> 2-Aminomalonate semialdehyde + H+ + Nicotinamide adenine dinucleotide phosphate - reduced in the cytosol. L-serine dehydrogenase (EC 1.1.1.276), encoded by SEED_fig_6666666_336700_peg_2793.
- ATP + (R)-Glycerate -> D-Glycerate 2-phosphate + ADP + H+ in the cytosol. Glycerate kinase (EC 2.7.1.31), encoded by SEED_fig_6666666_336700_peg_1623.
- 3-Phospho-D-glycerate + Nicotinamide adenine dinucleotide -> 3-Phosphohydroxypyruvate + H+ + Nicotinamide adenine dinucleotide - reduced in the cytosol. Phosphoglycerate dehydrogenase (EC 1.1.1.95), encoded by SEED_fig_6666666_336700_peg_1446 or SEED_fig_6666666_336700_peg_2213.
- 3-Phosphohydroxypyruvate + L-Glutamate -> 2-Oxoglutarate + O-Phospho-L-serine in the cytosol. Phosphoserine transaminase (EC 2.6.1.52), encoded by SEED_fig_6666666_336700_peg_1447.
- H2O + O-Phospho-L-serine -> Phosphate + L-Serine in the cytosol. Phosphoserine phosphatase (L-serine) (EC 3.1.3.3), encoded by SEED_fig_6666666_336700_peg_1448.
- L-Serine -> Ammonium + Pyruvate in the cytosol. L-serine deaminase (EC 4.3.1.19), encoded by SEED_fig_6666666_336700_peg_1891 or SEED_fig_6666666_336700_peg_3395.
- H2O + O2 + Sarcosine -> Formaldehyde + Glycine + Hydrogen peroxide in the cytosol. Sarcosine oxidase (EC 1.5.3.1), encoded by SEED_fig_6666666_336700_peg_2814 or (SEED_fig_6666666_336700_peg_3491 and SEED_fig_6666666_336700_peg_3493 and SEED_fig_6666666_336700_peg_3494 and SEED_fig_6666666_336700_peg_3495).
- D-Serine -> Ammonium + Pyruvate in the cytosol. D-serine deaminase (EC 4.3.1.18), encoded by SEED_fig_6666666_336700_peg_3395.
- Nicotinamide adenine dinucleotide + L-Threonine -> L-2-Amino-3-oxobutanoate + H+ + Nicotinamide adenine dinucleotide - reduced in the cytosol. L-threonine dehydrogenase (EC 1.1.1.103), encoded by SEED_fig_6666666_336700_peg_1444.

Genes: SEED_fig_6666666_336700_peg_3345, SEED_fig_6666666_336700_peg_2793, SEED_fig_6666666_336700_peg_2431, SEED_fig_6666666_336700_peg_1443, SEED_fig_6666666_336700_peg_4009, SEED_fig_6666666_336700_peg_1623, SEED_fig_6666666_336700_peg_1446, SEED_fig_6666666_336700_peg_2213, SEED_fig_6666666_336700_peg_1447, SEED_fig_6666666_336700_peg_1448, SEED_fig_6666666_336700_peg_2814, SEED_fig_6666666_336700_peg_3491, SEED_fig_6666666_336700_peg_3493, SEED_fig_6666666_336700_peg_3494, SEED_fig_6666666_336700_peg_3495, SEED_fig_6666666_336700_peg_3395, SEED_fig_6666666_336700_peg_1891, SEED_fig_6666666_336700_peg_1444

Subsystem: Glycine and Serine Metabolism